# Cardiolipin Biosynthesis CL(14:0/i-14:0/i-14:0/19:0) (PW204854)

Organism: Homo sapiens
Category: Metabolic

## Summary
Cardiolipin (CL) is an important component of the inner mitochondrial membrane where it constitutes about 20% of the total lipid composition. It is essential for the optimal function of numerous enzymes that are involved in mitochondrial energy metabolism (Wikipedia). Cardiolipin biosynthesis occurs mainly in the mitochondria, but there also exists an alternative synthesis route for CDP-diacylglycerol that takes place in the endoplasmic reticulum. This second route may supplement this pathway. All membrane-localized enzymes are coloured dark green in the image. First, dihydroxyacetone phosphate (or glycerone phosphate) from glycolysis is used by the cytosolic enzyme glycerol-3-phosphate dehydrogenase [NAD(+)] to synthesize sn-glycerol 3-phosphate. Second, the mitochondrial outer membrane enzyme glycerol-3-phosphate acyltransferase esterifies an acyl-group to the sn-1 position of sn-glycerol 3-phosphate to form 1-acyl-sn-glycerol 3-phosphate (lysophosphatidic acid or LPA). Third, the enzyme 1-acyl-sn-glycerol-3-phosphate acyltransferase converts LPA into phosphatidic acid (PA or 1,2-diacyl-sn-glycerol 3-phosphate) by esterifying an acyl-group to the sn-2 position of the glycerol backbone. PA is then transferred to the inner mitochondrial membrane to continue cardiolipin synthesis. Fourth, magnesium-dependent phosphatidate cytidylyltransferase catalyzes the conversion of PA into CDP-diacylglycerol. Fifth, CDP-diacylglycerol--glycerol-3-phosphate 3-phosphatidyltransferase synthesizes phosphatidylglycerophosphate (PGP). Sixth, phosphatidylglycerophosphatase and protein-tyrosine phosphatase dephosphorylates PGP to form phosphatidylglycerol (PG). Last, cardiolipin synthase catalyzes the synthesis of cardiolipin by transferring a phosphatidyl group from a second CDP-diacylglycerol to PG. It requires a divalent metal cation cofactor.

## Reactions among these elements
1. Dihydroxyacetone phosphate + NADH => Glycerol 3-phosphate + NAD; catalysed by Glycerol-3-phosphate dehydrogenase [NAD(+)], cytoplasmic (GPD1)
2. Tetradecanoyl-CoA  + Glycerol 3-phosphate => Coenzyme A + LysoPA(14:0/0:0); catalysed by Glycerol-3-phosphate acyltransferase (GPAM), glycerol-3-phosphate acyltransferase

## Proteins
Glycerol-3-phosphate dehydrogenase [NAD(+)], cytoplasmic (GPD1, P21695); 1-Acyl-sn-glycerol-3-phosphate acyltransferase epsilon (AGPAT5, Q9NUQ2); Phosphatidate cytidylyltransferase 2 (CDS2, O95674); CDP-diacylglycerol--glycerol-3-phosphate 3-phosphatidyltransferase, mitochondrial (PGS1, Q32NB8); Phosphatidylglycerophosphatase and protein-tyrosine phosphatase 1 (PTPMT1, Q8WUK0); Cardiolipin synthase (CRLS1, Q9UJA2); Glycerol-3-phosphate acyltransferase

## Genes in the diagram
GPAM

## Metabolites
Coenzyme A; Cytidine monophosphate; Cytidine triphosphate; Dihydroxyacetone phosphate; Glycerol 3-phosphate; Hydrogen Ion; Isotetradecanoyl-CoA; LysoPA(14:0/0:0); NAD; NADH; PG(16:0/16:0); Phosphate; Pyrophosphate; Tetradecanoyl-CoA ; Water

## References
PMID 16678169, PMID 21173190, PMID 22409430, PMID 18238778, PMID 16460752